Pathway: Pyruvate metabolism - Asticcacaulis sp. MM231
KEGG pathway astm00620
Organism: Asticcacaulis sp. MM231 (Prokaryotes > Bacteria > Alphaproteobacteria > Asticcacaulis)
Derived from the reference map by orthology, which does not show that the pathway is active here.
Only part of this genome's gene assignments is listed here.
Class: Metabolism > Carbohydrate metabolism

[Pyruvate oxidation, pyruvate => acetyl-CoA (module M00307, complete in this genome)]
(1) Pyruvate + Thiamin diphosphate => 2-(alpha-Hydroxyethyl)thiamine diphosphate. Pyruvate + Thiamin diphosphate <=> 2-(alpha-Hydroxyethyl)thiamine diphosphate + CO2 (R00014, EC 1.2.4.1). Catalysed by pyruvate dehydrogenase E1 component subunit alpha: acoA (MMA231_01953); pyruvate dehydrogenase E1 component subunit beta: dxs_1 (MMA231_01952).
(2) 2-(alpha-Hydroxyethyl)thiamine diphosphate + Enzyme N6-(lipoyl)lysine <=> [Dihydrolipoyllysine-residue acetyltransferase] S-acetyldihydrolipoyllysine + Thiamin diphosphate (R03270, EC 1.2.4.1). Catalysed by pyruvate dehydrogenase E1 component subunit alpha: acoA; pyruvate dehydrogenase E1 component subunit beta: dxs_1.
(3) [Dihydrolipoyllysine-residue acetyltransferase] S-acetyldihydrolipoyllysine <=> Acetyl-CoA + Enzyme N6-(dihydrolipoyl)lysine. Acetyl-CoA + Enzyme N6-(dihydrolipoyl)lysine <=> CoA + [Dihydrolipoyllysine-residue acetyltransferase] S-acetyldihydrolipoyllysine (R02569, EC 2.3.1.12). Catalysed by pyruvate dehydrogenase E2 component (dihydrolipoyllysine-residue acetyltransferase): pdhC (MMA231_01951).
Alternative to steps 1-3: Pyruvate => Acetyl-CoA. Pyruvate + CoA + NAD+ <=> Acetyl-CoA + CO2 + NADH + H+ (R00209, EC 1.2.1.104). Catalysed by pyruvate dehydrogenase E1 component subunit alpha: acoA; pyruvate dehydrogenase E1 component subunit beta: dxs_1; dihydrolipoyl dehydrogenase: lpd3_2 (MMA231_01950); pyruvate dehydrogenase E2 component (dihydrolipoyllysine-residue acetyltransferase): pdhC.
(4) Enzyme N6-(dihydrolipoyl)lysine <=> Enzyme N6-(lipoyl)lysine. Enzyme N6-(dihydrolipoyl)lysine + NAD+ <=> Enzyme N6-(lipoyl)lysine + NADH + H+ (R07618, EC 1.8.1.4). Catalysed by dihydrolipoyl dehydrogenase: lpd3_2.

[CAM (Crassulacean acid metabolism), dark (module M00168, complete in this genome)]
(1) Phosphoenolpyruvate + CO2 => Oxaloacetate. Orthophosphate + Oxaloacetate <=> H2O + Phosphoenolpyruvate + CO2 (R00345, EC 4.1.1.31). Catalysed by phosphoenolpyruvate carboxylase: ppc (MMA231_03116).
(2) Oxaloacetate <=> (S)-Malate. (S)-Malate + NAD+ <=> Oxaloacetate + NADH + H+ (R00342, EC 1.1.1.37). Catalysed by malate dehydrogenase: mdh (MMA231_00016).

[CAM (Crassulacean acid metabolism), light (module M00169, complete in this genome)]
(1) (S)-Malate <=> Pyruvate + CO2. (S)-Malate + NADP+ <=> Pyruvate + CO2 + NADPH + H+ (R00216, EC 1.1.1.40). Catalysed by malate dehydrogenase (oxaloacetate-decarboxylating)(NADP+): tme (MMA231_00251).
(2) Pyruvate <=> Phosphoenolpyruvate. ATP + Pyruvate + Orthophosphate <=> AMP + Phosphoenolpyruvate + Diphosphate (R00206, EC 2.7.9.1). Catalysed by pyruvate, orthophosphate dikinase: ppdK (MMA231_01703).

[Further reactions]
Phosphoenolpyruvate => Pyruvate. ATP + Pyruvate <=> ADP + Phosphoenolpyruvate (R00200, EC 2.7.1.40). Catalysed by pyruvate kinase: ttuE (MMA231_00839).
Acetate <=> Acetyl adenylate. ATP + Acetate <=> Diphosphate + Acetyl adenylate (R00316, EC 6.2.1.1). Catalysed by acetyl-CoA synthetase: acsA (MMA231_00688).
Acetyl adenylate <=> Acetyl-CoA. Acetyl adenylate + CoA <=> AMP + Acetyl-CoA (R00236, EC 6.2.1.1). Catalysed by acetyl-CoA synthetase: acsA.
Acetyl-CoA => Acetoacetyl-CoA. 2 Acetyl-CoA <=> CoA + Acetoacetyl-CoA (R00238, EC 2.3.1.9). Catalysed by acetyl-CoA C-acetyltransferase: phaA (MMA231_01064), thlA (MMA231_01493), fadA (MMA231_02431).
Acetyl-CoA => (S)-Malate. (S)-Malate + CoA <=> Acetyl-CoA + H2O + Glyoxylate (R00472, EC 2.3.3.9). Catalysed by malate synthase: glcB (MMA231_04201).
Acetyl-CoA => Malonyl-CoA. ATP + Acetyl-CoA + HCO3- <=> ADP + Orthophosphate + Malonyl-CoA (R00742, EC 6.4.1.2). Catalysed by acetyl-CoA carboxylase, biotin carboxylase subunit: accC (MMA231_01803); acetyl-CoA carboxylase carboxyl transferase subunit beta: accD (MMA231_00114); acetyl-CoA carboxylase biotin carboxyl carrier protein: accB (MMA231_01804).
Acetyl-CoA => alpha-Isopropylmalate. alpha-Isopropylmalate + CoA <=> Acetyl-CoA + 3-Methyl-2-oxobutanoic acid + H2O (R01213, EC 2.3.3.13). Catalysed by 2-isopropylmalate synthase: leuA (MMA231_02057), cimA (MMA231_03557).
Phosphoenolpyruvate => Pyruvate. Nucleoside triphosphate + Pyruvate <=> NDP + Phosphoenolpyruvate (R02320, EC 2.7.1.40). Catalysed by pyruvate kinase: ttuE.
(S)-Malate <=> Fumarate. (S)-Malate <=> Fumarate + H2O (R01082, EC 4.2.1.2). Catalysed by fumarate hydratase, class II: fumC (MMA231_03027).
(S)-Lactate => Pyruvate. (S)-Lactate + 2 Ferricytochrome c <=> Pyruvate + 2 Ferrocytochrome c + 2 H+ (R00196, EC 1.1.2.3). Catalysed by L-lactate dehydrogenase (cytochrome): lldD (MMA231_01327).
Ethanol <=> Acetaldehyde. Ethanol + NADP+ <=> Acetaldehyde + NADPH + H+ (R00746, EC 1.1.1.2). Catalysed by alcohol dehydrogenase (NADP+): yahK (MMA231_03272).
Acetaldehyde <=> Acetate. Acetaldehyde + NADP+ + H2O <=> Acetate + NADPH + H+ (R00711, EC 1.2.1.-). Catalysed by aldehyde dehydrogenase: adh (MMA231_03015).
Ethanol <=> Acetaldehyde. Ethanol + NAD+ <=> Acetaldehyde + NADH + H+ (R00754, EC 1.1.1.1). Catalysed by S-(hydroxymethyl)glutathione dehydrogenase / alcohol dehydrogenase: flhA_1 (MMA231_01336); alcohol dehydrogenase, propanol-preferring: MMA231_03695.
(R)-S-Lactoylglutathione => (R)-Lactate. (R)-S-Lactoylglutathione + H2O <=> Glutathione + (R)-Lactate (R01736, EC 3.1.2.6). Catalysed by hydroxyacylglutathione hydrolase: gloB (MMA231_01067), gloC_2 (MMA231_02079).
(R)-S-Lactoylglutathione <=> Methylglyoxal. (R)-S-Lactoylglutathione <=> Glutathione + Methylglyoxal (R02530, EC 4.4.1.5). Catalysed by lactoylglutathione lyase: gloA (MMA231_00529).

[Modules complete in this genome]
CAM (Crassulacean acid metabolism), dark (M00168)
Pyruvate oxidation, pyruvate => acetyl-CoA (M00307)
CAM (Crassulacean acid metabolism), light (M00169)
